Cardiolipin Biosynthesis CL(18:1(9Z)/22:6(4Z,7Z,10Z,13Z,16Z,19Z)/20:2(11Z,14Z)/16:0) (SMP0216333)

Organism: Homo sapiens
Category: Metabolic

Summary:
Cardiolipin (CL) is an important component of the inner mitochondrial membrane where it constitutes about 20% of the total lipid composition. It is essential for the optimal function of numerous enzymes that are involved in mitochondrial energy metabolism (Wikipedia). Cardiolipin biosynthesis occurs mainly in the mitochondria, but there also exists an alternative synthesis route for CDP-diacylglycerol that takes place in the endoplasmic reticulum. This second route may supplement this pathway. All membrane-localized enzymes are coloured dark green in the image. First, dihydroxyacetone phosphate (or glycerone phosphate) from glycolysis is used by the cytosolic enzyme glycerol-3-phosphate dehydrogenase [NAD(+)] to synthesize sn-glycerol 3-phosphate. Second, the mitochondrial outer membrane enzyme glycerol-3-phosphate acyltransferase esterifies an acyl-group to the sn-1 position of sn-glycerol 3-phosphate to form 1-acyl-sn-glycerol 3-phosphate (lysophosphatidic acid or LPA). Third, the enzyme 1-acyl-sn-glycerol-3-phosphate acyltransferase converts LPA into phosphatidic acid (PA or 1,2-diacyl-sn-glycerol 3-phosphate) by esterifying an acyl-group to the sn-2 position of the glycerol backbone. PA is then transferred to the inner mitochondrial membrane to continue cardiolipin synthesis. Fourth, magnesium-dependent phosphatidate cytidylyltransferase catalyzes the conversion of PA into CDP-diacylglycerol. Fifth, CDP-diacylglycerol--glycerol-3-phosphate 3-phosphatidyltransferase synthesizes phosphatidylglycerophosphate (PGP). Sixth, phosphatidylglycerophosphatase and protein-tyrosine phosphatase dephosphorylates PGP to form phosphatidylglycerol (PG). Last, cardiolipin synthase catalyzes the synthesis of cardiolipin by transferring a phosphatidyl group from a second CDP-diacylglycerol to PG. It requires a divalent metal cation cofactor.

Reactions among these elements:
1. Dihydroxyacetone phosphate + NADH => Glycerol 3-phosphate + NAD; catalysed by Glycerol-3-phosphate dehydrogenase [NAD(+)], cytoplasmic (GPD1)
2. Oleoyl-CoA + Glycerol 3-phosphate => Coenzyme A + LysoPA(18:1(9Z)/0:0); catalysed by Glycerol-3-phosphate acyltransferase (GPAM), glycerol-3-phosphate acyltransferase
3. LysoPA(18:1(9Z)/0:0) + Docosahexaenoyl-CoA => PA(18:1(9Z)/22:6(4Z,7Z,10Z,13Z,16Z,19Z)) + Coenzyme A; catalysed by 1-Acyl-sn-glycerol-3-phosphate acyltransferase epsilon (AGPAT5)
4. Cytidine triphosphate + PA(18:1(9Z)/22:6(4Z,7Z,10Z,13Z,16Z,19Z)) => Pyrophosphate + CDP-DG(18:1(9Z)/22:6(4Z,7Z,10Z,13Z,16Z,19Z)); catalysed by Phosphatidate cytidylyltransferase 2 (CDS2)
5. CDP-DG(18:1(9Z)/22:6(4Z,7Z,10Z,13Z,16Z,19Z)) + Glycerol 3-phosphate => PGP(18:1(9Z)/22:6(4Z,7Z,10Z,13Z,16Z,19Z)) + Cytidine monophosphate; catalysed by CDP-diacylglycerol--glycerol-3-phosphate 3-phosphatidyltransferase, mitochondrial (PGS1)

Proteins:
Glycerol-3-phosphate dehydrogenase [NAD(+)], cytoplasmic (GPD1, P21695); 1-Acyl-sn-glycerol-3-phosphate acyltransferase epsilon (AGPAT5, Q9NUQ2); Phosphatidate cytidylyltransferase 2 (CDS2, O95674); CDP-diacylglycerol--glycerol-3-phosphate 3-phosphatidyltransferase, mitochondrial (PGS1, Q32NB8); Phosphatidylglycerophosphatase and protein-tyrosine phosphatase 1 (PTPMT1, Q8WUK0); Cardiolipin synthase (CRLS1, Q9UJA2); Glycerol-3-phosphate acyltransferase

Genes in the diagram:
GPAM

Metabolites:
CDP-DG(18:1(9Z)/22:6(4Z,7Z,10Z,13Z,16Z,19Z)); Coenzyme A; Cytidine monophosphate; Cytidine triphosphate; Dihydroxyacetone phosphate; Docosahexaenoyl-CoA; Glycerol 3-phosphate; Hydrogen Ion; LysoPA(18:1(9Z)/0:0); NAD; NADH; Oleoyl-CoA; PA(18:1(9Z)/22:6(4Z,7Z,10Z,13Z,16Z,19Z)); PG(16:0/16:0); PGP(18:1(9Z)/22:6(4Z,7Z,10Z,13Z,16Z,19Z)); Phosphate; Pyrophosphate; Water

References:
PMID 16678169, PMID 21173190, PMID 22409430, PMID 18238778, PMID 24549054, PMID 7772607, PMID 14702039, PMID 17974005